Pathway: Vancomycin resistance - Shigella sp. PIB
KEGG pathway shig01502
Organism: Shigella sp. PIB (Prokaryotes > Bacteria > Enterobacteria > Shigella)
Derived from the reference map by orthology, which does not show that the pathway is active here.
Only part of this genome's gene assignments is listed here.
Class: Human Diseases > Drug resistance: antimicrobial

[Genes]
* mraY (LXH19_18340): phospho-N-acetylmuramoyl-pentapeptide-transferase [K01000; EC 2.7.8.13]
* dadX (LXH19_12830): alanine racemase [K01775; EC 5.1.1.1]
* alr (LXH19_20555): alanine racemase [K01775; EC 5.1.1.1]
* ddlA (LXH19_16835): D-alanine-D-alanine ligase [K01921; EC 6.3.2.4]
* ddlB (LXH19_18315): D-alanine-D-alanine ligase [K01921; EC 6.3.2.4]
* murF (LXH19_18345): UDP-N-acetylmuramoyl-tripeptide--D-alanyl-D-alanine ligase [K01929; EC 6.3.2.10]
* murG (LXH19_18325): UDP-N-acetylglucosamine--N-acetylmuramyl-(pentapeptide) pyrophosphoryl-undecaprenol N-acetylglucosamine transferase [K02563; EC 2.4.1.227]
* ddpX (LXH19_11445): zinc D-Ala-D-Ala dipeptidase [K08641; EC 3.4.13.22]
